Pathway: Biosynthesis of amino acids - Methylobacterium nodulans
KEGG pathway mno01230
Organism: Methylobacterium nodulans (Prokaryotes > Bacteria > Alphaproteobacteria > Methylobacterium)
The steps and any description are KEGG's general ones. This genome's genes are matched to them by orthology.
Class: Pathway map

This map presents a modular architecture of the biosynthesis pathways of twenty amino acids, which may be viewed as consisting of the core part and its extensions. The core part is the KEGG module for conversion of three-carbon compounds from glyceraldehyde-3P to pyruvate, together with the pathways around serine and glycine. This KEGG module is the most conserved one in the KEGG MODULE database and is found in almost all the completely sequenced genomes. The extensions are the pathways containing the reaction modules RM001, RM033, RM032, and RM002 for biosynthesis of branched-chain amino acids (left) and basic amino acids (bottom), and the pathways for biosynthesis of histidine and aromatic amino acids (top right). It is interesting to note that the so-called essential amino acids that cannot be synthesized in human and other organisms generally appear in these extensions. Furthermore, the bottom extension of basic amino acids appears to be most divergent containing multiple pathways for lysine biosynthesis and multiple gene sets for arginine biosynthesis.

Valine/isoleucine biosynthesis, pyruvate => valine / 2-oxobutanoate => isoleucine (module M00019, complete in this genome)
1. Pyruvate => (S)-2-Acetolactate. (S)-2-Acetolactate + CO2 <=> 2 Pyruvate (R00226, EC 2.2.1.6). Catalysed by acetolactate synthase I/II/III large subunit: Mnod_1264, Mnod_2852, Mnod_3747, Mnod_5448, Mnod_6728, Mnod_8307, Mnod_8567; acetolactate synthase I/III small subunit: Mnod_5446.
2. (S)-2-Acetolactate <=> 3-Hydroxy-3-methyl-2-oxobutanoic acid (R05071, EC 1.1.1.86). Catalysed by ketol-acid reductoisomerase: Mnod_2857.
3. 3-Hydroxy-3-methyl-2-oxobutanoic acid => (R)-2,3-Dihydroxy-3-methylbutanoate. (R)-2,3-Dihydroxy-3-methylbutanoate + NADP+ <=> 3-Hydroxy-3-methyl-2-oxobutanoic acid + NADPH + H+ (R04440, EC 1.1.1.86). Catalysed by ketol-acid reductoisomerase: Mnod_2857.
  Alternative to steps 2-3: (S)-2-Acetolactate => (R)-2,3-Dihydroxy-3-methylbutanoate. (R)-2,3-Dihydroxy-3-methylbutanoate + NADP+ <=> (S)-2-Acetolactate + NADPH + H+ (R04439, EC 1.1.1.86). Catalysed by ketol-acid reductoisomerase: Mnod_2857.
4. (R)-2,3-Dihydroxy-3-methylbutanoate => 3-Methyl-2-oxobutanoic acid. (R)-2,3-Dihydroxy-3-methylbutanoate <=> 3-Methyl-2-oxobutanoic acid + H2O (R04441, EC 4.2.1.9). Catalysed by dihydroxy-acid dehydratase: Mnod_1829, Mnod_5368.
5. 3-Methyl-2-oxobutanoic acid <=> L-Valine. L-Valine + 2-Oxoglutarate <=> 3-Methyl-2-oxobutanoic acid + L-Glutamate (R01214, EC 2.6.1.42). Catalysed by branched-chain amino acid aminotransferase: Mnod_0051, Mnod_1805, Mnod_7270.
6. New starting compound: 2-Oxobutanoate => (S)-2-Aceto-2-hydroxybutanoate. Pyruvate + 2-Oxobutanoate <=> (S)-2-Aceto-2-hydroxybutanoate + CO2 (R08648, EC 2.2.1.6). Catalysed by acetolactate synthase I/II/III large subunit: Mnod_1264, Mnod_2852, Mnod_3747, Mnod_5448, Mnod_6728, Mnod_8307, Mnod_8567; acetolactate synthase I/III small subunit: Mnod_5446.
7. (S)-2-Aceto-2-hydroxybutanoate <=> (R)-3-Hydroxy-3-methyl-2-oxopentanoate (R05069, EC 1.1.1.86). Catalysed by ketol-acid reductoisomerase: Mnod_2857.
8. (R)-3-Hydroxy-3-methyl-2-oxopentanoate => (R)-2,3-Dihydroxy-3-methylpentanoate. (R)-2,3-Dihydroxy-3-methylpentanoate + NADP+ <=> (R)-3-Hydroxy-3-methyl-2-oxopentanoate + NADPH + H+ (R05068, EC 1.1.1.86). Catalysed by ketol-acid reductoisomerase: Mnod_2857.
9. (R)-2,3-Dihydroxy-3-methylpentanoate => (S)-3-Methyl-2-oxopentanoic acid. (R)-2,3-Dihydroxy-3-methylpentanoate <=> (S)-3-Methyl-2-oxopentanoic acid + H2O (R05070, EC 4.2.1.9). Catalysed by dihydroxy-acid dehydratase: Mnod_1829, Mnod_5368.
10. (S)-3-Methyl-2-oxopentanoic acid <=> L-Isoleucine. L-Isoleucine + 2-Oxoglutarate <=> (S)-3-Methyl-2-oxopentanoic acid + L-Glutamate (R02199, EC 2.6.1.42). Catalysed by branched-chain amino acid aminotransferase: Mnod_0051, Mnod_1805, Mnod_7270.

Lysine biosynthesis, succinyl-DAP pathway, aspartate => lysine (module M00016, complete in this genome)
1. L-Aspartate => 4-Phospho-L-aspartate. ATP + L-Aspartate <=> ADP + 4-Phospho-L-aspartate (R00480, EC 2.7.2.4). Catalysed by aspartate kinase: Mnod_0110.
2. 4-Phospho-L-aspartate => L-Aspartate 4-semialdehyde. L-Aspartate 4-semialdehyde + Orthophosphate + NADP+ <=> 4-Phospho-L-aspartate + NADPH + H+ (R02291, EC 1.2.1.11). Catalysed by aspartate-semialdehyde dehydrogenase: Mnod_0238.
3. L-Aspartate 4-semialdehyde => (2S,4S)-4-Hydroxy-2,3,4,5-tetrahydrodipicolinate. L-Aspartate 4-semialdehyde + Pyruvate <=> (2S,4S)-4-Hydroxy-2,3,4,5-tetrahydrodipicolinate + H2O (R10147, EC 4.3.3.7). Catalysed by 4-hydroxy-tetrahydrodipicolinate synthase: Mnod_1463, Mnod_1484, Mnod_3930, Mnod_3957, Mnod_3972, Mnod_4039, Mnod_4989, Mnod_5022, Mnod_5643, Mnod_6692, Mnod_7578, Mnod_7712, Mnod_8129, Mnod_8494.
4. (2S,4S)-4-Hydroxy-2,3,4,5-tetrahydrodipicolinate => 2,3,4,5-Tetrahydrodipicolinate. 2,3,4,5-Tetrahydrodipicolinate + NAD+ + H2O <=> (2S,4S)-4-Hydroxy-2,3,4,5-tetrahydrodipicolinate + NADH + H+ (R04198, EC 1.17.1.8). Catalysed by 4-hydroxy-tetrahydrodipicolinate reductase: Mnod_0445. Alternatively: 2,3,4,5-Tetrahydrodipicolinate + NADP+ + H2O <=> (2S,4S)-4-Hydroxy-2,3,4,5-tetrahydrodipicolinate + NADPH + H+ (R04199, EC 1.17.1.8). Catalysed by 4-hydroxy-tetrahydrodipicolinate reductase: Mnod_0445.
5. 2,3,4,5-Tetrahydrodipicolinate => N-Succinyl-2-L-amino-6-oxoheptanedioate. Succinyl-CoA + 2,3,4,5-Tetrahydrodipicolinate + H2O <=> CoA + N-Succinyl-2-L-amino-6-oxoheptanedioate (R04365, EC 2.3.1.117). Catalysed by 2,3,4,5-tetrahydropyridine-2,6-dicarboxylate N-succinyltransferase: Mnod_1015.
6. N-Succinyl-2-L-amino-6-oxoheptanedioate => N-Succinyl-LL-2,6-diaminoheptanedioate. N-Succinyl-LL-2,6-diaminoheptanedioate + 2-Oxoglutarate <=> N-Succinyl-2-L-amino-6-oxoheptanedioate + L-Glutamate (R04475, EC 2.6.1.17). Catalysed by acetylornithine/N-succinyldiaminopimelate aminotransferase: Mnod_7457; N-succinyldiaminopimelate aminotransferase: Mnod_4149.
7. N-Succinyl-LL-2,6-diaminoheptanedioate => LL-2,6-Diaminoheptanedioate. N-Succinyl-LL-2,6-diaminoheptanedioate + H2O <=> Succinate + LL-2,6-Diaminoheptanedioate (R02734, EC 3.5.1.18). Catalysed by succinyl-diaminopimelate desuccinylase: Mnod_4745, Mnod_8178.
8. LL-2,6-Diaminoheptanedioate <=> meso-2,6-Diaminoheptanedioate (R02735, EC 5.1.1.7). Catalysed by diaminopimelate epimerase: Mnod_0183.
9. meso-2,6-Diaminoheptanedioate => L-Lysine. meso-2,6-Diaminoheptanedioate <=> L-Lysine + CO2 (R00451, EC 4.1.1.20). Catalysed by diaminopimelate decarboxylase: Mnod_1682.

Methionine biosynthesis, aspartate => homoserine => methionine (module M00017, complete in this genome)
1. L-Aspartate => 4-Phospho-L-aspartate. Reaction R00480 (Mnod_0110), as in step 1 of module M00016.
2. 4-Phospho-L-aspartate => L-Aspartate 4-semialdehyde. Reaction R02291 (Mnod_0238), as in step 2 of module M00016.
3. L-Aspartate 4-semialdehyde => L-Homoserine. L-Homoserine + NAD+ <=> L-Aspartate 4-semialdehyde + NADH + H+ (R01773, EC 1.1.1.3). Catalysed by homoserine dehydrogenase: Mnod_3264. Alternatively: L-Homoserine + NADP+ <=> L-Aspartate 4-semialdehyde + NADPH + H+ (R01775, EC 1.1.1.3). Catalysed by homoserine dehydrogenase: Mnod_3264.
4. L-Homoserine => O-Succinyl-L-homoserine. Succinyl-CoA + L-Homoserine <=> CoA + O-Succinyl-L-homoserine (R01777, EC 2.3.1.46). Catalysed by homoserine O-acetyltransferase/O-succinyltransferase: Mnod_0727; homoserine O-succinyltransferase/O-acetyltransferase: Mnod_3336.
5. O-Succinyl-L-homoserine => L-Cystathionine. O-Succinyl-L-homoserine + L-Cysteine <=> L-Cystathionine + Succinate (R03260, EC 2.5.1.48). Catalysed by cystathionine gamma-synthase: Mnod_1031, Mnod_3067.
6. From the product of step 3: L-Homoserine => O-Phospho-L-homoserine. ATP + L-Homoserine <=> ADP + O-Phospho-L-homoserine (R01771, EC 2.7.1.39). Catalysed by homoserine kinase type II: Mnod_7259.
7. O-Phospho-L-homoserine => L-Cystathionine. Reaction R13363. No gene is listed for this step.
8. L-Cystathionine => L-Homocysteine. L-Cystathionine + H2O <=> L-Homocysteine + Ammonia + Pyruvate (R01286, EC 4.4.1.13). Catalysed by cysteine-S-conjugate beta-lyase: Mnod_6376; cysteine-S-conjugate beta-lyase: Mnod_7854.
9. L-Homocysteine => L-Methionine. 5-Methyltetrahydrofolate + L-Homocysteine <=> Tetrahydrofolate + L-Methionine (R00946, EC 2.1.1.13). Catalysed by 5-methyltetrahydrofolate--homocysteine methyltransferase: Mnod_4918.

Histidine biosynthesis, PRPP => histidine (module M00026, complete in this genome)
1. 5-Phospho-alpha-D-ribose 1-diphosphate => 1-(5-Phospho-D-ribosyl)-ATP. 1-(5-Phospho-D-ribosyl)-ATP + Diphosphate <=> ATP + 5-Phospho-alpha-D-ribose 1-diphosphate (R01071, EC 2.4.2.17). Catalysed by ATP phosphoribosyltransferase: Mnod_4933; ATP phosphoribosyltransferase regulatory subunit: Mnod_4934.
2. 1-(5-Phospho-D-ribosyl)-ATP => Phosphoribosyl-AMP. 1-(5-Phospho-D-ribosyl)-ATP + H2O <=> Phosphoribosyl-AMP + Diphosphate (R04035, EC 3.6.1.31). Catalysed by phosphoribosyl-ATP pyrophosphohydrolase: Mnod_7528.
3. Phosphoribosyl-AMP => 5-(5-Phospho-D-ribosylaminoformimino)-1-(5-phosphoribosyl)-imidazole-4-carboxamide. Phosphoribosyl-AMP + H2O <=> 5-(5-Phospho-D-ribosylaminoformimino)-1-(5-phosphoribosyl)-imidazole-4-carboxamide (R04037, EC 3.5.4.19). Catalysed by phosphoribosyl-AMP cyclohydrolase: Mnod_7174.
4. 5-(5-Phospho-D-ribosylaminoformimino)-1-(5-phosphoribosyl)-imidazole-4-carboxamide <=> N-(5'-Phospho-D-1'-ribulosylformimino)-5-amino-1-(5''-phospho-D-ribosyl)-4-imidazolecarboxamide (R04640, EC 5.3.1.16). Catalysed by phosphoribosylformimino-5-aminoimidazole carboxamide ribotide isomerase: Mnod_6008, Mnod_7530.
5. N-(5'-Phospho-D-1'-ribulosylformimino)-5-amino-1-(5''-phospho-D-ribosyl)-4-imidazolecarboxamide => D-erythro-1-(Imidazol-4-yl)glycerol 3-phosphate. N-(5'-Phospho-D-1'-ribulosylformimino)-5-amino-1-(5''-phospho-D-ribosyl)-4-imidazolecarboxamide + L-Glutamine <=> D-erythro-1-(Imidazol-4-yl)glycerol 3-phosphate + 1-(5'-Phosphoribosyl)-5-amino-4-imidazolecarboxamide + L-Glutamate (R04558, EC 4.3.2.10). Catalysed by imidazole glycerol-phosphate synthase subunit HisF: Mnod_7529; imidazole glycerol-phosphate synthase subunit HisH: Mnod_7531.
6. D-erythro-1-(Imidazol-4-yl)glycerol 3-phosphate => 3-(Imidazol-4-yl)-2-oxopropyl phosphate. D-erythro-1-(Imidazol-4-yl)glycerol 3-phosphate <=> 3-(Imidazol-4-yl)-2-oxopropyl phosphate + H2O (R03457, EC 4.2.1.19). Catalysed by imidazoleglycerol-phosphate dehydratase: Mnod_7533.
7. 3-(Imidazol-4-yl)-2-oxopropyl phosphate => L-Histidinol phosphate. L-Histidinol phosphate + 2-Oxoglutarate <=> 3-(Imidazol-4-yl)-2-oxopropyl phosphate + L-Glutamate (R03243, EC 2.6.1.9). Catalysed by histidinol-phosphate aminotransferase: Mnod_5817.
8. L-Histidinol phosphate => L-Histidinol. L-Histidinol phosphate + H2O <=> L-Histidinol + Orthophosphate (R03013, EC 3.1.3.15). Catalysed by histidinol-phosphatase: Mnod_1726.
9. L-Histidinol => L-Histidinal. L-Histidinol + NAD+ <=> L-Histidinal + NADH + H+ (R03012, EC 1.1.1.23). Catalysed by histidinol dehydrogenase: Mnod_4790.
10. L-Histidinal => L-Histidine. L-Histidinal + H2O + NAD+ <=> L-Histidine + NADH + H+ (R01163, EC 1.1.1.23). Catalysed by histidinol dehydrogenase: Mnod_4790.

Shikimate pathway, phosphoenolpyruvate + erythrose-4P => chorismate (module M00022, complete in this genome)
1. Phosphoenolpyruvate + D-Erythrose 4-phosphate => 2-Dehydro-3-deoxy-D-arabino-heptonate 7-phosphate. Phosphoenolpyruvate + D-Erythrose 4-phosphate + H2O <=> 2-Dehydro-3-deoxy-D-arabino-heptonate 7-phosphate + Orthophosphate (R01826, EC 2.5.1.54). Catalysed by 3-deoxy-7-phosphoheptulonate synthase: Mnod_1256.
2. 2-Dehydro-3-deoxy-D-arabino-heptonate 7-phosphate => 3-Dehydroquinate. 2-Dehydro-3-deoxy-D-arabino-heptonate 7-phosphate <=> 3-Dehydroquinate + Orthophosphate (R03083, EC 4.2.3.4). Catalysed by 3-dehydroquinate synthase: Mnod_1131.
3. 3-Dehydroquinate => 3-Dehydroshikimate. 3-Dehydroquinate <=> 3-Dehydroshikimate + H2O (R03084, EC 4.2.1.10). Catalysed by 3-dehydroquinate dehydratase II: Mnod_0123.
4. 3-Dehydroshikimate => Shikimate. Shikimate + NADP+ <=> 3-Dehydroshikimate + NADPH + H+ (R02413, EC 1.1.1.25). Catalysed by shikimate dehydrogenase: Mnod_1275.
5. Shikimate => Shikimate 3-phosphate. ATP + Shikimate <=> ADP + Shikimate 3-phosphate (R02412, EC 2.7.1.71). Catalysed by shikimate kinase: Mnod_1132.
6. Shikimate 3-phosphate => 5-O-(1-Carboxyvinyl)-3-phosphoshikimate. Phosphoenolpyruvate + Shikimate 3-phosphate <=> Orthophosphate + 5-O-(1-Carboxyvinyl)-3-phosphoshikimate (R03460, EC 2.5.1.19). Catalysed by 3-phosphoshikimate 1-carboxyvinyltransferase: Mnod_7109.
7. 5-O-(1-Carboxyvinyl)-3-phosphoshikimate => Chorismate. 5-O-(1-Carboxyvinyl)-3-phosphoshikimate <=> Chorismate + Orthophosphate (R01714, EC 4.2.3.5). Catalysed by chorismate synthase: Mnod_1873.

Tryptophan biosynthesis, chorismate => tryptophan (module M00023, complete in this genome)
1. Chorismate => Anthranilate. Chorismate + Ammonia <=> Anthranilate + Pyruvate + H2O (R00985, EC 4.1.3.27). Catalysed by anthranilate synthase component I: Mnod_5573; anthranilate synthase component II: Mnod_5574. Alternatively: Chorismate + L-Glutamine <=> Anthranilate + Pyruvate + L-Glutamate (R00986, EC 4.1.3.27). Catalysed by anthranilate synthase component I: Mnod_5573; anthranilate synthase component II: Mnod_5574.
2. Anthranilate => N-(5-Phospho-D-ribosyl)anthranilate. N-(5-Phospho-D-ribosyl)anthranilate + Diphosphate <=> Anthranilate + 5-Phospho-alpha-D-ribose 1-diphosphate (R01073, EC 2.4.2.18). Catalysed by anthranilate phosphoribosyltransferase: Mnod_5575.
3. N-(5-Phospho-D-ribosyl)anthranilate <=> 1-(2-Carboxyphenylamino)-1-deoxy-D-ribulose 5-phosphate (R03509, EC 5.3.1.24). Catalysed by phosphoribosylanthranilate isomerase: Mnod_2203.
4. 1-(2-Carboxyphenylamino)-1-deoxy-D-ribulose 5-phosphate => Indoleglycerol phosphate. 1-(2-Carboxyphenylamino)-1-deoxy-D-ribulose 5-phosphate <=> Indoleglycerol phosphate + CO2 + H2O (R03508, EC 4.1.1.48). Catalysed by indole-3-glycerol phosphate synthase: Mnod_5576.
5. Indoleglycerol phosphate => L-Tryptophan. L-Serine + Indoleglycerol phosphate <=> L-Tryptophan + D-Glyceraldehyde 3-phosphate + H2O (R02722, EC 4.2.1.20). Catalysed by tryptophan synthase alpha chain: Mnod_1621; tryptophan synthase beta chain: Mnod_2204.

Ornithine biosynthesis, glutamate => ornithine (module M00028, complete in this genome)
1. L-Glutamate => N-Acetyl-L-glutamate. Acetyl-CoA + L-Glutamate <=> CoA + N-Acetyl-L-glutamate (R00259, EC 2.3.1.1). Catalysed by glutamate N-acetyltransferase / amino-acid N-acetyltransferase: Mnod_1714.
2. N-Acetyl-L-glutamate => N-Acetyl-L-glutamate 5-phosphate. ATP + N-Acetyl-L-glutamate <=> ADP + N-Acetyl-L-glutamate 5-phosphate (R02649, EC 2.7.2.8). Catalysed by acetylglutamate kinase: Mnod_1384.
3. N-Acetyl-L-glutamate 5-phosphate => N-Acetyl-L-glutamate 5-semialdehyde. N-Acetyl-L-glutamate 5-semialdehyde + Orthophosphate + NADP+ <=> N-Acetyl-L-glutamate 5-phosphate + NADPH + H+ (R03443, EC 1.2.1.38). Catalysed by N-acetyl-gamma-glutamyl-phosphate reductase: Mnod_5337.
4. N-Acetyl-L-glutamate 5-semialdehyde => N-Acetylornithine. N-Acetylornithine + 2-Oxoglutarate <=> N-Acetyl-L-glutamate 5-semialdehyde + L-Glutamate (R02283, EC 2.6.1.11). Catalysed by acetylornithine/N-succinyldiaminopimelate aminotransferase: Mnod_7457.
5. N-Acetylornithine => L-Ornithine. N-Acetylornithine + H2O <=> Acetate + L-Ornithine (R00669, EC 3.5.1.16). Catalysed by acetylornithine deacetylase: Mnod_2875, Mnod_3650, Mnod_7452. Alternatively: N-Acetylornithine + L-Glutamate <=> L-Ornithine + N-Acetyl-L-glutamate (R02282, EC 2.3.1.35). Catalysed by glutamate N-acetyltransferase / amino-acid N-acetyltransferase: Mnod_1714.

Glycolysis, core module involving three-carbon compounds (module M00002, complete in this genome)
1. Glycerone phosphate <=> D-Glyceraldehyde 3-phosphate. D-Glyceraldehyde 3-phosphate <=> Glycerone phosphate (R01015, EC 5.3.1.1). Catalysed by triosephosphate isomerase (TIM): Mnod_5571.
2. D-Glyceraldehyde 3-phosphate <=> 3-Phospho-D-glyceroyl phosphate. D-Glyceraldehyde 3-phosphate + Orthophosphate + NAD+ <=> 3-Phospho-D-glyceroyl phosphate + NADH + H+ (R01061, EC 1.2.1.12). Catalysed by glyceraldehyde 3-phosphate dehydrogenase (phosphorylating): Mnod_7286.
3. 3-Phospho-D-glyceroyl phosphate <=> 3-Phospho-D-glycerate. ATP + 3-Phospho-D-glycerate <=> ADP + 3-Phospho-D-glyceroyl phosphate (R01512, EC 2.7.2.3). Catalysed by phosphoglycerate kinase: Mnod_7284.
4. 3-Phospho-D-glycerate <=> 2-Phospho-D-glycerate. 2-Phospho-D-glycerate <=> 3-Phospho-D-glycerate (R01518, EC 5.4.2.11). Catalysed by 2,3-bisphosphoglycerate-dependent phosphoglycerate mutase: Mnod_0444, Mnod_2680.
5. 2-Phospho-D-glycerate <=> Phosphoenolpyruvate. 2-Phospho-D-glycerate <=> Phosphoenolpyruvate + H2O (R00658, EC 4.2.1.11). Catalysed by enolase 1/2/3: Mnod_6511, Mnod_7783.
6. Phosphoenolpyruvate => Pyruvate. ATP + Pyruvate <=> ADP + Phosphoenolpyruvate (R00200, EC 2.7.1.40). Catalysed by pyruvate kinase: Mnod_0655, Mnod_1446, Mnod_2104, Mnod_3090, Mnod_5962.

Pentose phosphate pathway, non-oxidative phase, fructose-6P => ribose-5P (module M00007, complete in this genome)
1. D-Fructose 6-phosphate + D-Glyceraldehyde 3-phosphate <=> D-Erythrose 4-phosphate + D-Xylulose 5-phosphate (R01067, EC 2.2.1.1). Catalysed by transketolase: Mnod_2874, Mnod_4382, Mnod_4383, Mnod_4387, Mnod_5659, Mnod_5660.
2. D-Erythrose 4-phosphate + D-Fructose 6-phosphate <=> Sedoheptulose 7-phosphate + D-Glyceraldehyde 3-phosphate. Sedoheptulose 7-phosphate + D-Glyceraldehyde 3-phosphate <=> D-Erythrose 4-phosphate + D-Fructose 6-phosphate (R08575, EC 2.2.1.2). Catalysed by transaldolase / glucose-6-phosphate isomerase: Mnod_7445.
3. Sedoheptulose 7-phosphate + D-Glyceraldehyde 3-phosphate <=> D-Ribose 5-phosphate + D-Xylulose 5-phosphate (R01641, EC 2.2.1.1). Catalysed by transketolase: Mnod_2874, Mnod_4382, Mnod_4383, Mnod_4387, Mnod_5659, Mnod_5660.
4. D-Xylulose 5-phosphate <=> D-Ribulose 5-phosphate. D-Ribulose 5-phosphate <=> D-Xylulose 5-phosphate (R01529, EC 5.1.3.1). Catalysed by ribulose-phosphate 3-epimerase: Mnod_1739.
5. D-Ribulose 5-phosphate <=> D-Ribose 5-phosphate. D-Ribose 5-phosphate <=> D-Ribulose 5-phosphate (R01056, EC 5.3.1.6). Catalysed by ribose 5-phosphate isomerase A: Mnod_4669.

Serine biosynthesis, glycerate-3P => serine (module M00020, complete in this genome)
1. 3-Phospho-D-glycerate <=> 3-Phosphonooxypyruvate. 3-Phospho-D-glycerate + NAD+ <=> 3-Phosphonooxypyruvate + NADH + H+ (R01513, EC 1.1.1.95). Catalysed by D-3-phosphoglycerate dehydrogenase / 2-oxoglutarate reductase: Mnod_2863, Mnod_6798.
2. 3-Phosphonooxypyruvate <=> O-Phospho-L-serine. O-Phospho-L-serine + 2-Oxoglutarate <=> 3-Phosphonooxypyruvate + L-Glutamate (R04173, EC 2.6.1.52). Catalysed by phosphoserine aminotransferase: Mnod_6799, Mnod_6961.
3. O-Phospho-L-serine => L-Serine. O-Phospho-L-serine + H2O <=> L-Serine + Orthophosphate (R00582, EC 3.1.3.3). Catalysed by phosphoserine phosphatase: Mnod_6707.

Citrate cycle, first carbon oxidation, oxaloacetate => 2-oxoglutarate (module M00010, complete in this genome)
1. Oxaloacetate + Acetyl-CoA => Citrate. Citrate + CoA <=> Acetyl-CoA + H2O + Oxaloacetate (R00351, EC 2.3.3.1). Catalysed by citrate synthase: Mnod_1524.
2. Citrate => Isocitrate. Citrate <=> cis-Aconitate + H2O (R01325, EC 4.2.1.3). Catalysed by aconitate hydratase: Mnod_0174, Mnod_2774. Then: Isocitrate <=> cis-Aconitate + H2O (R01900, EC 4.2.1.3). Catalysed by aconitate hydratase: Mnod_0174, Mnod_2774. Alternatively: Citrate <=> Isocitrate (R01324, EC 4.2.1.3). Catalysed by aconitate hydratase: Mnod_0174, Mnod_2774.
3. Isocitrate => 2-Oxoglutarate. Isocitrate + NADP+ <=> Oxalosuccinate + NADPH + H+ (R01899, EC 1.1.1.42). Catalysed by isocitrate dehydrogenase: Mnod_4814. Then: Oxalosuccinate <=> 2-Oxoglutarate + CO2 (R00268, EC 1.1.1.42). Catalysed by isocitrate dehydrogenase: Mnod_4814. Alternatively: Isocitrate + NADP+ <=> 2-Oxoglutarate + CO2 + NADPH + H+ (R00267, EC 1.1.1.42). Catalysed by isocitrate dehydrogenase: Mnod_4814.

Proline biosynthesis, glutamate => proline (module M00015, complete in this genome)
1. L-Glutamate => L-Glutamyl 5-phosphate. ATP + L-Glutamate <=> ADP + L-Glutamyl 5-phosphate (R00239, EC 2.7.2.11). Catalysed by glutamate 5-kinase: Mnod_4727.
2. L-Glutamyl 5-phosphate => L-Glutamate 5-semialdehyde. L-Glutamate 5-semialdehyde + Orthophosphate + NADP+ <=> L-Glutamyl 5-phosphate + NADPH + H+ (R03313, EC 1.2.1.41). Catalysed by glutamate-5-semialdehyde dehydrogenase: Mnod_4728.
3. L-Glutamate 5-semialdehyde => (S)-1-Pyrroline-5-carboxylate. L-Glutamate 5-semialdehyde <=> (S)-1-Pyrroline-5-carboxylate + H2O (R03314). Non-enzymatic.
4. (S)-1-Pyrroline-5-carboxylate => L-Proline. L-Proline + NADP+ <=> (S)-1-Pyrroline-5-carboxylate + NADPH + H+ (R01251, EC 1.5.1.2). Catalysed by pyrroline-5-carboxylate reductase: Mnod_1362, Mnod_7890.

Arginine biosynthesis, ornithine => arginine (module M00844, complete in this genome)
1. Carbamoyl phosphate + L-Ornithine => L-Citrulline. Carbamoyl phosphate + L-Ornithine <=> Orthophosphate + L-Citrulline (R01398, EC 2.1.3.3). Catalysed by ornithine carbamoyltransferase: Mnod_7456.
2. L-Citrulline + L-Aspartate => N-(L-Arginino)succinate. ATP + L-Citrulline + L-Aspartate <=> AMP + Diphosphate + N-(L-Arginino)succinate (R01954, EC 6.3.4.5). Catalysed by argininosuccinate synthase: Mnod_7386.
3. N-(L-Arginino)succinate => L-Arginine + Fumarate. N-(L-Arginino)succinate <=> Fumarate + L-Arginine (R01086, EC 4.3.2.1). Catalysed by argininosuccinate lyase: Mnod_7298.

Cysteine biosynthesis, serine => cysteine (module M00021, complete in this genome)
1. L-Serine => O-Acetyl-L-serine. L-Serine + Acetyl-CoA <=> O-Acetyl-L-serine + CoA (R00586, EC 2.3.1.30). Catalysed by serine O-acetyltransferase: Mnod_2811, Mnod_4018, Mnod_4892.
2. O-Acetyl-L-serine + Hydrogen sulfide => L-Cysteine. O-Acetyl-L-serine + Hydrogen sulfide <=> L-Cysteine + Acetate (R00897, EC 2.5.1.47). Catalysed by cysteine synthase: Mnod_2756, Mnod_5186.

Isoleucine biosynthesis, pyruvate => 2-oxobutanoate (module M00535, partly present)
1. Pyruvate => (R)-2-Methylmalate. Reaction R07399. No gene is listed for this step.
2. (R)-2-Methylmalate => 2-Methylmaleate. (R)-2-Methylmalate <=> 2-Methylmaleate + H2O (R03896, EC 4.2.1.35). Catalysed by 3-isopropylmalate/(R)-2-methylmalate dehydratase large subunit: Mnod_1416, Mnod_2261, Mnod_3061; 3-isopropylmalate/(R)-2-methylmalate dehydratase small subunit: Mnod_0041, Mnod_2260, Mnod_3062.
3. 2-Methylmaleate => D-erythro-3-Methylmalate. 2-Methylmaleate + H2O <=> D-erythro-3-Methylmalate (R03898, EC 4.2.1.35). Catalysed by 3-isopropylmalate/(R)-2-methylmalate dehydratase large subunit: Mnod_1416, Mnod_2261, Mnod_3061; 3-isopropylmalate/(R)-2-methylmalate dehydratase small subunit: Mnod_0041, Mnod_2260, Mnod_3062.
4. D-erythro-3-Methylmalate => 2-Oxobutanoate. 2-Oxobutanoate + CO2 + NADH + H+ <=> D-erythro-3-Methylmalate + NAD+ (R00994, EC 1.1.1.85). Catalysed by 3-isopropylmalate dehydrogenase: Mnod_2259, Mnod_7390.

Further reactions
  N-Acetyl-L-citrulline => L-Citrulline. N-Acetyl-L-citrulline + H2O <=> Acetate + L-Citrulline (R09107, EC 3.5.1.16). Catalysed by acetylornithine deacetylase: Mnod_2875, Mnod_3650, Mnod_7452.
  L-Threonine => 2-Oxobutanoate. L-Threonine <=> 2-Oxobutanoate + Ammonia (R00996, EC 4.3.1.19). Catalysed by threonine dehydratase: Mnod_5252, Mnod_7574.
  L-Methionine => S-Adenosyl-L-methionine. Orthophosphate + Diphosphate + S-Adenosyl-L-methionine <=> ATP + L-Methionine + H2O (R00177, EC 2.5.1.6). Catalysed by S-adenosylmethionine synthetase: Mnod_5908.
  L-Arginine => L-Ornithine + Urea. L-Arginine + H2O <=> L-Ornithine + Urea (R00551, EC 3.5.3.1). Catalysed by arginase: Mnod_1215.
  O-Phospho-L-homoserine => L-Threonine. O-Phospho-L-homoserine + H2O <=> L-Threonine + Orthophosphate (R01466, EC 4.2.3.1). Catalysed by threonine synthase: Mnod_0268, Mnod_3128.
  D-Fructose 1,6-bisphosphate <=> D-Glyceraldehyde 3-phosphate. D-Fructose 1,6-bisphosphate <=> Glycerone phosphate + D-Glyceraldehyde 3-phosphate (R01068, EC 4.1.2.13). Catalysed by fructose-bisphosphate aldolase, class I: Mnod_3208; fructose-bisphosphate aldolase, class II: Mnod_7283.
  Prephenate => Phenylpyruvate. Prephenate <=> Phenylpyruvate + H2O + CO2 (R01373, EC 4.2.1.51, 4.2.1.91). Catalysed by cyclohexadienyl dehydratase: Mnod_4388; prephenate dehydratase: Mnod_0511.
  Phenylpyruvate => L-Phenylalanine. L-Phenylalanine + 2-Oxoglutarate <=> Phenylpyruvate + L-Glutamate (R00694, EC 2.6.1.1, 2.6.1.9). Catalysed by aspartate aminotransferase: Mnod_0890, Mnod_1959, Mnod_8484; histidinol-phosphate aminotransferase: Mnod_5817.
  Prephenate => 3-(4-Hydroxyphenyl)pyruvate. Prephenate + NAD+ <=> 3-(4-Hydroxyphenyl)pyruvate + CO2 + NADH + H+ (R01728, EC 1.3.1.12). Catalysed by cyclohexadieny/prephenate dehydrogenase: Mnod_5818.
  3-(4-Hydroxyphenyl)pyruvate => L-Tyrosine. L-Tyrosine + 2-Oxoglutarate <=> 3-(4-Hydroxyphenyl)pyruvate + L-Glutamate (R00734, EC 2.6.1.1, 2.6.1.9). Catalysed by aspartate aminotransferase: Mnod_0890, Mnod_1959, Mnod_8484; histidinol-phosphate aminotransferase: Mnod_5817.
  L-Arogenate => L-Tyrosine. L-Arogenate + NAD+ <=> L-Tyrosine + CO2 + NADH + H+ (R00732, EC 1.3.1.43). Catalysed by cyclohexadieny/prephenate dehydrogenase: Mnod_5818.
  L-Arogenate => L-Phenylalanine. L-Arogenate <=> L-Phenylalanine + H2O + CO2 (R00691, EC 4.2.1.51, 4.2.1.91). Catalysed by cyclohexadienyl dehydratase: Mnod_4388; prephenate dehydratase: Mnod_0511.
  D-Ribose 5-phosphate => 5-Phospho-alpha-D-ribose 1-diphosphate. ATP + D-Ribose 5-phosphate <=> AMP + 5-Phospho-alpha-D-ribose 1-diphosphate (R01049, EC 2.7.6.1). Catalysed by ribose-phosphate pyrophosphokinase: Mnod_6610.
  3-Methyl-2-oxobutanoic acid => alpha-Isopropylmalate. alpha-Isopropylmalate + CoA <=> Acetyl-CoA + 3-Methyl-2-oxobutanoic acid + H2O (R01213, EC 2.3.3.13). Catalysed by 2-isopropylmalate synthase: Mnod_0953.
  alpha-Isopropylmalate => (2R,3S)-3-Isopropylmalate. (2R,3S)-3-Isopropylmalate <=> alpha-Isopropylmalate (R10170, EC 4.2.1.33). Catalysed by 3-isopropylmalate/(R)-2-methylmalate dehydratase large subunit: Mnod_1416, Mnod_2261, Mnod_3061; 3-isopropylmalate/(R)-2-methylmalate dehydratase small subunit: Mnod_0041, Mnod_2260, Mnod_3062.
  (2R,3S)-3-Isopropylmalate => 4-Methyl-2-oxopentanoate. (2R,3S)-3-Isopropylmalate + NAD+ <=> 4-Methyl-2-oxopentanoate + CO2 + NADH + H+ (R10052, EC 1.1.1.85). Catalysed by 3-isopropylmalate dehydrogenase: Mnod_2259, Mnod_7390.
  L-Aspartate <=> Oxaloacetate. L-Aspartate + 2-Oxoglutarate <=> Oxaloacetate + L-Glutamate (R00355, EC 2.6.1.1). Catalysed by aspartate aminotransferase: Mnod_0890, Mnod_1959, Mnod_8484.
  L-Aspartate => L-Asparagine. ATP + L-Aspartate + L-Glutamine + H2O <=> AMP + Diphosphate + L-Asparagine + L-Glutamate (R00578, EC 6.3.5.4). Catalysed by asparagine synthase (glutamine-hydrolysing): Mnod_0142, Mnod_6993, Mnod_7772.
  L-Glutamate => L-Glutamine. ATP + L-Glutamate + Ammonia <=> ADP + Orthophosphate + L-Glutamine (R00253, EC 6.3.1.2). Catalysed by glutamine synthetase: Mnod_3383, Mnod_4507, Mnod_7410, Mnod_8463.
  L-Glutamine => L-Glutamate. 2 L-Glutamate + NADP+ <=> L-Glutamine + 2-Oxoglutarate + NADPH + H+ (R00114, EC 1.4.1.13). Catalysed by glutamate synthase (NADPH) large chain: Mnod_1170; glutamate synthase (NADPH) small chain: Mnod_1172.
  L-Threonine <=> Glycine. L-Threonine <=> Glycine + Acetaldehyde (R00751, EC 4.1.2.48). Catalysed by threonine aldolase: Mnod_1169.
  Glycine <=> L-Serine. 5,10-Methylenetetrahydrofolate + Glycine + H2O <=> Tetrahydrofolate + L-Serine (R00945, EC 2.1.2.1). Catalysed by glycine hydroxymethyltransferase: Mnod_3404, Mnod_5297, Mnod_5869, Mnod_8588.
  L-Serine => Pyruvate. L-Serine <=> Pyruvate + Ammonia (R00220, EC 4.3.1.17, 4.3.1.19). Catalysed by L-serine dehydratase: Mnod_3389, Mnod_8589; threonine dehydratase: Mnod_5252, Mnod_7574.
  L-Ornithine => L-Proline. L-Ornithine <=> L-Proline + Ammonia (R00671, EC 4.3.1.12). Catalysed by ornithine cyclodeaminase: Mnod_1216.
  (S)-1-Pyrroline-5-carboxylate => L-Proline. L-Proline + NAD+ <=> (S)-1-Pyrroline-5-carboxylate + NADH + H+ (R01248, EC 1.5.1.2). Catalysed by pyrroline-5-carboxylate reductase: Mnod_1362, Mnod_7890.
  O-Phospho-L-serine => L-Cysteine. O-Phospho-L-serine + Hydrogen sulfide <=> L-Cysteine + Orthophosphate (R07274, EC 2.5.1.47). Catalysed by cysteine synthase: Mnod_2756, Mnod_5186.
  L-Histidinol => L-Histidine. L-Histidinol + 2 NAD+ + H2O <=> L-Histidine + 2 NADH + 2 H+ (R01158, EC 1.1.1.23). Catalysed by histidinol dehydrogenase: Mnod_4790.
  L-Leucine <=> 4-Methyl-2-oxopentanoate. L-Leucine + 2-Oxoglutarate <=> 4-Methyl-2-oxopentanoate + L-Glutamate (R01090, EC 2.6.1.42). Catalysed by branched-chain amino acid aminotransferase: Mnod_0051, Mnod_1805, Mnod_7270.

Modules complete in this genome
  Valine/isoleucine biosynthesis, pyruvate => valine / 2-oxobutanoate => isoleucine (M00019)
  Serine biosynthesis, glycerate-3P => serine (M00020)
  Cysteine biosynthesis, serine => cysteine (M00021)
  Shikimate pathway, phosphoenolpyruvate + erythrose-4P => chorismate (M00022)
  Tryptophan biosynthesis, chorismate => tryptophan (M00023)
  Histidine biosynthesis, PRPP => histidine (M00026)
  Ornithine biosynthesis, glutamate => ornithine (M00028)
  Citrate cycle, first carbon oxidation, oxaloacetate => 2-oxoglutarate (M00010)
  Glycolysis, core module involving three-carbon compounds (M00002)
  PRPP biosynthesis, ribose-5P => PRPP (M00005)
  Pentose phosphate pathway, non-oxidative phase, fructose-6P => ribose-5P (M00007)
  Proline biosynthesis, glutamate => proline (M00015)
  Lysine biosynthesis, succinyl-DAP pathway, aspartate => lysine (M00016)
  Methionine biosynthesis, aspartate => homoserine => methionine (M00017)
  Threonine biosynthesis, aspartate => homoserine => threonine (M00018)
  Isoleucine biosynthesis, threonine => 2-oxobutanoate => isoleucine (M00570)
  Leucine biosynthesis, 2-oxoisovalerate => 2-oxoisocaproate (M00432)
  Arginine biosynthesis, ornithine => arginine (M00844)
